Cardiolipin Biosynthesis CL(18:1(11Z)/22:6(4Z,7Z,10Z,13Z,16Z,19Z)/22:5(7Z,10Z,13Z,16Z,19Z)/18:1(9Z)) (SMP0079075, PW080091)

Organism: Bos taurus
Category: Metabolic

Description
Cardiolipin (CL) is an important component of the inner mitochondrial membrane where it constitutes about 20% of the total lipid composition. It is essential for the optimal function of numerous enzymes that are involved in mitochondrial energy metabolism. (Wikipedia) Cardiolipin biosynthesis occurs mainly in the mitochondria, but there also exists an alternative synthesis route for CDP-diacylglycerol that takes place in the endoplasmic reticulum. This second route may supplement this pathway. All membrane-localized enzymes are coloured dark green in the image. First, dihydroxyacetone phosphate (or glycerone phosphate) from glycolysis is used by the cytosolic enzyme glycerol-3-phosphate dehydrogenase [NAD(+)] to synthesize sn-glycerol 3-phosphate. Second, the mitochondrial outer membrane enzyme glycerol-3-phosphate acyltransferase esterifies an acyl-group to the sn-1 position of sn-glycerol 3-phosphate to form 1-acyl-sn-glycerol 3-phosphate (lysophosphatidic acid or LPA). Third, the enzyme 1-acyl-sn-glycerol-3-phosphate acyltransferase converts LPA into phosphatidic acid (PA or 1,2-diacyl-sn-glycerol 3-phosphate) by esterifying an acyl-group to the sn-2 position of the glycerol backbone. PA is then transferred to the inner mitochondrial membrane to continue cardiolipin synthesis. Fourth, magnesium-dependent phosphatidate cytidylyltransferase catalyzes the conversion of PA into CDP-diacylglycerol. Fifth, CDP-diacylglycerol--glycerol-3-phosphate 3-phosphatidyltransferase synthesizes phosphatidylglycerophosphate (PGP). Sixth, phosphatidylglycerophosphatase and protein-tyrosine phosphatase dephosphorylates PGP to form phosphatidylglycerol (PG). Last, cardiolipin synthase catalyzes the synthesis of cardiolipin by transferring a phosphatidyl group from a second CDP-diacylglycerol to PG. It requires a divalent metal cation cofactor.

Steps
1. NADH + Dihydroxyacetone phosphate + Hydrogen Ion => NAD + Glycerol 3-phosphate; enzyme: Glycerol-3-phosphate dehydrogenase [NAD(+)], cytoplasmic (GPD1)
2. Glycerol 3-phosphate + cis-Vaccenoyl-CoA => Coenzyme A + LPA(18:1(11Z)/0:0); enzyme: Dihydroxyacetone phosphate acyltransferase (GNPAT)
3. Docosahexaenoyl-CoA + LPA(18:1(11Z)/0:0) => Coenzyme A + PA(18:1(11Z)/22:6(4Z,7Z,10Z,13Z,16Z,19Z)); enzyme: 1-acyl-sn-glycerol-3-phosphate acyltransferase delta (AGPAT4)
4. Transport: PA(18:1(11Z)/22:6(4Z,7Z,10Z,13Z,16Z,19Z)) [Mitochondrial Outer Membrane] => PA(18:1(11Z)/22:6(4Z,7Z,10Z,13Z,16Z,19Z)) [Mitochondrial Inner Membrane]
5. Cytidine triphosphate + PA(18:1(11Z)/22:6(4Z,7Z,10Z,13Z,16Z,19Z)) => CDP-DG(18:1(11Z)/22:6(4Z,7Z,10Z,13Z,16Z,19Z)) + Pyrophosphate; enzyme: Phosphatidate cytidylyltransferase 2 (CDS2); EC 2.7.7.41
6. CDP-DG(18:1(11Z)/22:6(4Z,7Z,10Z,13Z,16Z,19Z)) + Glycerol 3-phosphate => Cytidine monophosphate + PGP(18:1(11Z)/22:6(4Z,7Z,10Z,13Z,16Z,19Z)); enzyme: CDP-diacylglycerol--glycerol-3-phosphate 3-phosphatidyltransferase, mitochondrial (PGS1); EC 2.7.8.5
7. Water + PGP(18:1(11Z)/22:6(4Z,7Z,10Z,13Z,16Z,19Z)) => Phosphate + PG(18:1(11Z)/22:6(4Z,7Z,10Z,13Z,16Z,19Z)); enzyme: Protein tyrosine phosphatase, mitochondrial 1 (PTPMT1)
8. CDP-DG(22:5(7Z,10Z,13Z,16Z,19Z)/18:1(9Z)) + PG(18:1(11Z)/22:6(4Z,7Z,10Z,13Z,16Z,19Z)) => Cytidine monophosphate + CL(18:1(11Z)/22:6(4Z,7Z,10Z,13Z,16Z,19Z)/22:5(7Z,10Z,13Z,16Z,19Z)/18:1(9Z)); enzyme: CRLS1 protein (CRLS1)

Linked pathways
Glycolysis via Dihydroxyacetone phosphate

Proteins
Glycerol-3-phosphate dehydrogenase [NAD(+)], cytoplasmic (GPD1, Q5EA88); Phosphatidate cytidylyltransferase 2 (CDS2, A0JNC1); Dihydroxyacetone phosphate acyltransferase (GNPAT, A4IF87); CDP-diacylglycerol--glycerol-3-phosphate 3-phosphatidyltransferase, mitochondrial (PGS1, Q2KJ28); CRLS1 protein (CRLS1, A5PJS7); Protein tyrosine phosphatase, mitochondrial 1 (PTPMT1, Q2NKZ7); 1-acyl-sn-glycerol-3-phosphate acyltransferase delta (AGPAT4, Q5E9R2)

Metabolites
CDP-DG(18:1(11Z)/22:6(4Z,7Z,10Z,13Z,16Z,19Z)); CDP-DG(22:5(7Z,10Z,13Z,16Z,19Z)/18:1(9Z)); CL(18:1(11Z)/22:6(4Z,7Z,10Z,13Z,16Z,19Z)/22:5(7Z,10Z,13Z,16Z,19Z)/18:1(9Z)); Coenzyme A; Cytidine monophosphate; Cytidine triphosphate; Dihydroxyacetone phosphate; Docosahexaenoyl-CoA; Glycerol 3-phosphate; Hydrogen Ion; LPA(18:1(11Z)/0:0); NAD; NADH; PA(18:1(11Z)/22:6(4Z,7Z,10Z,13Z,16Z,19Z)); PG(18:1(11Z)/22:6(4Z,7Z,10Z,13Z,16Z,19Z)); PGP(18:1(11Z)/22:6(4Z,7Z,10Z,13Z,16Z,19Z)); Phosphate; Pyrophosphate; Water; cis-Vaccenoyl-CoA